Nicotinate and nicotinamide metabolism - Streptomyces malaysiensis subsp. malaysiensis CGMCC0516
KEGG pathway sauo00760
Organism: Streptomyces malaysiensis subsp. malaysiensis CGMCC0516 (Prokaryotes > Bacteria > Actinomycetota > Streptomyces)
The steps and any description are KEGG's general ones. This genome's genes are matched to them by orthology.
Only part of this genome's gene assignments is listed here.
Class: Metabolism > Metabolism of cofactors and vitamins

NAD biosynthesis, aspartate => quinolinate => NAD (module M00115, complete in this genome):
(1) L-Aspartate => Iminoaspartate. L-Aspartate + Oxygen <=> Iminoaspartate + Hydrogen peroxide (R00481, EC 1.4.3.16). Catalysed by L-aspartate oxidase: BV401_21255.
(2) Iminoaspartate => Quinolinate. Quinolinate + 2 H2O + Orthophosphate <=> Iminoaspartate + Glycerone phosphate (R04292, EC 2.5.1.72). Catalysed by quinolinate synthase: BV401_13925.
(3) Quinolinate => Nicotinate D-ribonucleotide. Nicotinate D-ribonucleotide + Diphosphate + CO2 <=> Quinolinate + 5-Phospho-alpha-D-ribose 1-diphosphate (R03348, EC 2.4.2.19). Catalysed by nicotinate-nucleotide pyrophosphorylase (carboxylating): BV401_21250.
(4) Nicotinate D-ribonucleotide <=> Deamino-NAD+. ATP + Nicotinate D-ribonucleotide <=> Diphosphate + Deamino-NAD+ (R03005, EC 2.7.7.18). Catalysed by nicotinate-nucleotide adenylyltransferase: BV401_16465.
(5) Deamino-NAD+ => NAD+. ATP + Deamino-NAD+ + L-Glutamine + H2O <=> AMP + Diphosphate + NAD+ + L-Glutamate (R00257, EC 6.3.5.1). Catalysed by NAD+ synthase (glutamine-hydrolysing): BV401_14280.

Nicotinate degradation, nicotinate => fumarate (module M00622, partly present):
(1) Nicotinate => 6-Hydroxynicotinate. Reaction R09473.
(2) 6-Hydroxynicotinate => 2,5-Dihydroxypyridine. Reaction R08764.
(3) 2,5-Dihydroxypyridine => N-Formylmaleamic acid. 2,5-Dihydroxypyridine + Oxygen <=> N-Formylmaleamic acid (R09125, EC 1.13.11.9). Catalysed by 2,5-dihydroxypyridine 5,6-dioxygenase: BV401_06895.
(4) N-Formylmaleamic acid => Maleamate. N-Formylmaleamic acid + H2O <=> Maleamate + Formate (R09126, EC 3.5.1.106). Catalysed by N-formylmaleamate deformylase: BV401_06935.
(5) Maleamate => Maleic acid. Maleic acid + Ammonia <=> Maleamate + H2O (R03540, EC 3.5.1.107). Catalysed by maleamate amidohydrolase: BV401_06930.
(6) Maleic acid <=> Fumarate (R01087, EC 5.2.1.1). Catalysed by maleate isomerase: BV401_06940, BV401_18065.

Further reactions:
  Succinate semialdehyde => Succinate. Succinate semialdehyde + NAD+ + H2O <=> Succinate + NADH + H+ (R00713, EC 1.2.1.16). Catalysed by succinate-semialdehyde dehydrogenase / glutarate-semialdehyde dehydrogenase: gabD2 (BV401_20355), BV401_35075, BV401_35120, BV401_40505.
  Succinate semialdehyde => Succinate. Succinate semialdehyde + NADP+ + H2O <=> Succinate + NADPH + H+ (R00714, EC 1.2.1.16, 1.2.1.79). Catalysed by succinate-semialdehyde dehydrogenase / glutarate-semialdehyde dehydrogenase: gabD2, BV401_35075, BV401_35120, BV401_40505.
  Nicotinate D-ribonucleotide <=> Nicotinate. Nicotinate D-ribonucleotide + Diphosphate + ADP + Orthophosphate <=> Nicotinate + 5-Phospho-alpha-D-ribose 1-diphosphate + ATP + H2O + H+ (R01724, EC 6.3.4.21). Catalysed by nicotinate phosphoribosyltransferase: BV401_18565, BV401_38450.
  Nicotinate D-ribonucleotide => Nicotinate D-ribonucleoside. Nicotinate D-ribonucleotide + H2O <=> Nicotinate D-ribonucleoside + Orthophosphate (R03346, EC 3.1.3.5). Catalysed by 5'-nucleotidase: BV401_21150; 5'-nucleotidase: BV401_18380.
  Nicotinate D-ribonucleoside <=> Nicotinate. Nicotinate D-ribonucleoside + Orthophosphate <=> Nicotinate + alpha-D-Ribose 1-phosphate + H+ (R02295, EC 2.4.2.1). Catalysed by purine-nucleoside phosphorylase: BV401_19705.
  Deamino-NAD+ => Nicotinate D-ribonucleotide. Deamino-NAD+ + H2O <=> AMP + Nicotinate D-ribonucleotide (R03004, EC 3.6.1.22). Catalysed by NAD+ diphosphatase: BV401_29510.
  Nicotinamide => Nicotinate. Nicotinamide + H2O <=> Nicotinate + Ammonia (R01268, EC 3.5.1.19). Catalysed by nicotinamidase/pyrazinamidase: BV401_18570.
  NAD+ => Nicotinamide D-ribonucleotide. NAD+ + H2O <=> AMP + Nicotinamide D-ribonucleotide (R00103, EC 3.6.1.22). Catalysed by NAD+ diphosphatase: BV401_29510.
  Nicotinamide D-ribonucleotide <=> NAD+. ATP + Nicotinamide D-ribonucleotide <=> Diphosphate + NAD+ (R00137, EC 2.7.7.18). Catalysed by nicotinate-nucleotide adenylyltransferase: BV401_16465.
  NAD+ => NADP+. ATP + NAD+ <=> ADP + NADP+ (R00104, EC 2.7.1.23). Catalysed by NAD+ kinase: BV401_04665, BV401_12115.
  NAD+ <=> NADP+. NADPH + NAD+ <=> NADP+ + NADH (R00112, EC 1.6.1.1). Catalysed by NAD(P) transhydrogenase: BV401_39715.
  NAD+ => Nicotinamide. NAD+ + Histone N6-acetyl-L-lysine + H2O <=> Nicotinamide + Histone-L-lysine + O-Acetyl-ADP-ribose + H+ (R10633, EC 2.3.1.286). Catalysed by NAD-dependent protein deacetylase/lipoamidase: BV401_34240.
  NAD+ => Nicotinamide. NAD+ + Protein N6-acetyl-L-lysine + H2O <=> Nicotinamide + Protein lysine + O-Acetyl-ADP-ribose + H+ (R10634, EC 2.3.1.286). Catalysed by NAD-dependent protein deacetylase/lipoamidase: BV401_34240.
  Nicotinamide D-ribonucleotide => Nicotinate D-ribonucleotide. Nicotinamide D-ribonucleotide + H2O <=> Nicotinate D-ribonucleotide + Ammonia (R02322, EC 3.5.1.42). Catalysed by nicotinamide-nucleotide amidase: BV401_32275.
  Nicotinamide D-ribonucleotide => Nicotinamide-beta-riboside. Nicotinamide D-ribonucleotide + H2O <=> Nicotinamide-beta-riboside + Orthophosphate (R02323, EC 3.1.3.5). Catalysed by 5'-nucleotidase: BV401_21150; 5'-nucleotidase: BV401_18380.
  Nicotinamide-beta-riboside <=> Nicotinamide. Nicotinamide-beta-riboside + Orthophosphate <=> Nicotinamide + alpha-D-Ribose 1-phosphate (R02294, EC 2.4.2.1). Catalysed by purine-nucleoside phosphorylase: BV401_19705.

Modules complete in this genome:
  NAD biosynthesis, aspartate => quinolinate => NAD (M00115)
